ABC transporters - Lacticaseibacillus paracasei subsp. paracasei 8700:2
KEGG pathway lpi02010
Organism: Lacticaseibacillus paracasei subsp. paracasei 8700:2 (Prokaryotes > Bacteria > Bacilli > Lacticaseibacillus)
Genes are placed on KEGG's reference pathway by orthology. The organism may not use every step.
Class: Environmental Information Processing > Membrane transport

Interactions and regulation (reference wiring, genes placed by orthology)
- Key: -> activation, -| inhibition, => induced expression, =| repressed expression, --- binding, -+- dissociation, ..> indirect effect, -/- lost interaction, ... state change.
- Orthophosphate is linked to the complex of LBPG_00110 [pstB]/LBPG_00111 [pstB] + LBPG_00109 [pstA] + LBPG_00108 [pstC] + LBPG_00107 [pstS]/LBPG_00545 [pstS] (relation type not given)
- L-Glutamine is linked to the complex of LBPG_01455 [glnQ] + LBPG_01457 [glnH]/LBPG_01456 [glnH] (relation type not given)
- Orthophosphoric monoester is linked to the complex of LBPG_02359 [phnC] + LBPG_02360 [phnE]/LBPG_02361 [phnE] + LBPG_02358 [phnD] (relation type not given)
- Taurine is linked to the complex of LBPG_01701 [tauB] + LBPG_01703 [tauC] + LBPG_01702 [tauA] (relation type not given)
- Alkanesulfonate is linked to the complex of LBPG_02366 [ssuB] + LBPG_02367 [ssuC] + LBPG_02363 [ssuA] (relation type not given)
- L-Aspartate/L-Glutamate/L-Glutamine is linked to the complex of LBPG_01938 [peb1A] + LBPG_01936 [peb1B]/LBPG_01937 [peb1B] + LBPG_01940 [peb1C] (relation type not given)
- Spermidine/Putrescine is linked to the complex of LBPG_00184 [potA] + LBPG_00185 [potB] + LBPG_00186 [potC] + LBPG_00187 [potD] (relation type not given)
- L-Cystine is linked to the complex of LBPG_02665 [tcyB] + LBPG_02664 [tcyA] (relation type not given)
- L-Cystine is linked to the complex of LBPG_02567 [tcyN] + LBPG_02569 [tcyM] + LBPG_02570 [tcyL] + LBPG_02568 [tcyK] (relation type not given)
- Bacitracin is linked to the complex of LBPG_01017 [bceA] + LBPG_01016 [bceB] (relation type not given)
- L-Arginine/L-Lysine/L-Histidine is linked to the complex of LBPG_00492 [artQ]/LBPG_01416 [artQ] + LBPG_00491 [artR] (relation type not given)
- Maltose/Maltodextrin is linked to LBPG_00169 [msmX]/LBPG_00157 [msmX] (relation type not given)
- Betaine/Choline/L-Proline is linked to the complex of LBPG_02066 [proV] + LBPG_02065 [proW] + LBPG_02064 [proX] (relation type not given)
- Betaine/Choline/L-Proline is linked to the complex of LBPG_03104 [opuA] group (LBPG_03104 [opuA], LBPG_01609 [opuA], LBPG_02506 [opuA], LBPG_04239 [opuA]) + LBPG_01606 [opuBD]/LBPG_01608 [opuBD] + LBPG_03105 [opuC] group (LBPG_03105 [opuC], LBPG_01607 [opuC], LBPG_02505 [opuC], LBPG_04236 [opuC], LBPG_04237 [opuC]) (relation type not given)
- Galactose oligosaccharide/Cyclomaltodextrin/Maltodextrin is linked to the complex of LBPG_00169 [msmX]/LBPG_00157 [msmX] + LBPG_00161 [ganQ] + LBPG_00160 [ganP] + LBPG_00159 [cycB] (relation type not given)
- L-Lysine is linked to the complex of LBPG_01445 [lysY] + LBPG_01444 [lysX1] (relation type not given)
- L-Valine/L-Leucine/L-Isoleucine is linked to the complex of LBPG_02436 [livF] + LBPG_02435 [livG] + LBPG_02434 [livM] + LBPG_02433 [livH] + LBPG_02432 [livK] (relation type not given)
- Bacitracin is linked to the complex of LBPG_00411 [braD] + LBPG_00412 [braE] (relation type not given)
- Melibiose/Raffinose/Isomaltotriose is linked to LBPG_00169 [msmX]/LBPG_00157 [msmX] (relation type not given)
- Mannitol/D-Sorbitol is linked to LBPG_00169 [msmX]/LBPG_00157 [msmX] (relation type not given)
- D-Methionine is linked to the complex of LBPG_00639 [metN] + LBPG_00638 [metI] + LBPG_00642 [metQ]/LBPG_00640 [metQ]/LBPG_02600 [metQ] (relation type not given)
- Sucrose/Maltose/alpha,alpha-Trehalose is linked to LBPG_00169 [msmX]/LBPG_00157 [msmX] (relation type not given)
- Oligopeptide is linked to the complex of LBPG_01866 [oppF]/LBPG_01985 [oppF] + LBPG_01867 [oppD]/LBPG_01986 [oppD] + LBPG_01869 [oppC]/LBPG_01987 [oppC] + LBPG_01870 [oppB]/LBPG_01988 [oppB] + LBPG_00609 [oppA] group (LBPG_00609 [oppA], LBPG_01871 [oppA], LBPG_01989 [oppA], LBPG_02479 [oppA], LBPG_01736 [oppA], LBPG_01400 [oppA]) (relation type not given)
- Cellobiose is linked to LBPG_00169 [msmX]/LBPG_00157 [msmX] (relation type not given)
- alpha-1,5-L-Arabinobiose/alpha-1,5-L-Arabinotriose/alpha-1,5-L-Arabinotetraose is linked to LBPG_00169 [msmX]/LBPG_00157 [msmX] (relation type not given)
- Chitobiose is linked to LBPG_00169 [msmX]/LBPG_00157 [msmX] (relation type not given)
- Manganese is linked to the complex of LBPG_02335 [mntA] + LBPG_02334 [mntB] + LBPG_02333 [mntC] (relation type not given)
- D-Glucose/D-Mannose is linked to LBPG_00169 [msmX]/LBPG_00157 [msmX] (relation type not given)
- AI-2/D-Ribose/D-Xylose is linked to the complex of LBPG_02497 [rbsA] + LBPG_02498 [rbsC] + LBPG_02499 [rbsB] (relation type not given)
- Biotin is linked to LBPG_00193 [bioY]/LBPG_02136 [bioY] (relation type not given)
- Biotin is linked to the complex of LBPG_02383 [ecfT]/LBPG_02483 [ecfT]/LBPG_02547 [ecfT] + LBPG_02385 [ecfA1] + LBPG_00193 [bioY]/LBPG_02136 [bioY] + LBPG_02384 [ecfA2] (relation type not given)
- sn-Glycerol 3-phosphate is linked to the complex of LBPG_01369 [ugpC] + LBPG_01367 [ugpE] + LBPG_01368 [ugpA] + LBPG_01366 [ugpB] (relation type not given)

Genes
- LBPG_01702: taurine-binding periplasmic protein [K15551]
- LBPG_01703: taurine transport system permease tauC [K15552]
- LBPG_01701: ABC transporter ATP-binding protein [K10831; EC 7.6.2.7]
- LBPG_02363: ABC-type nitrate/sulfonate/bicarbonate transport system [K15553]
- LBPG_02367: ABC-type transporter membrane permease component [K15554]
- LBPG_02366: ABC-type aliphatic sulfonate transport system [K15555; EC 7.6.2.14]
- LBPG_00187: spermidine/putrescine ABC transporter substrate-binding protein [K11069]
- LBPG_00186: spermidine/putrescine ABC transporter permease [K11070]
- LBPG_00185: spermidine/putrescine ABC transporter permease [K11071]
- LBPG_00184: spermidine/putrescine ABC transporter ATP-binding protein PotA [K11072; EC 7.6.2.11]
- LBPG_02064: ABC transporter [K02002]
- LBPG_02065: ABC transporter [K02001]
- LBPG_02066: GbuA protein [K02000; EC 7.6.2.9]
- LBPG_03105: glycine betaine/carnitine/choline ABC transporter [K05845]
- LBPG_01607: amino acid ABC transporter [K05845]
- LBPG_02505: glycine betaine/carnitine/choline ABC transporter [K05845]
- LBPG_04236: glycine betaine/carnitine/choline ABC transporter [K05845]
- LBPG_04237: ABC-type proline/glycine betaine transport system protein [K05845]
- LBPG_01606: glycine betaine/carnitine/choline ABC transporter [K05846]
- LBPG_01608: binding-protein-dependent transport system inner membrane component [K05846]
- LBPG_03104: glycine betaine/carnitine/choline ABC transporter [K05847; EC 7.6.2.9]
- LBPG_01609: glycine betaine/carnitine/choline ABC transporter [K05847; EC 7.6.2.9]
- LBPG_02506: glycine betaine transport ATP-binding protein [K05847; EC 7.6.2.9]
- LBPG_04239: glycine betaine/carnitine/choline ABC transporter [K05847; EC 7.6.2.9]
- LBPG_00169: ABC-type sugar transport system [K10112; EC 7.5.2.-]
- LBPG_00157: multiple sugar ABC transporter [K10112; EC 7.5.2.-]
- LBPG_00159: maltose ABC transporter substrate-binding protein [K15770]
- LBPG_00160: maltose transport system permease malF [K15771]
- LBPG_00161: maltose ABC transporter inner membrane component [K15772]
- LBPG_02499: hypothetical protein [K10439]
- LBPG_02498: hypothetical protein [K10440]
- LBPG_02497: hypothetical protein [K10441; EC 7.5.2.7]
- LBPG_02496: D-ribose pyranase [K06726; EC 5.4.99.62]
- LBPG_01366: ABC-type sugar transport system [K05813]
- LBPG_01368: binding-protein-dependent transport system inner membrane component [K05814]
- LBPG_01367: binding-protein-dependent transport system inner membrane component [K05815]
- LBPG_01369: glycerol-3-phosphate-transporting ATPase [K05816; EC 7.6.2.10]
- LBPG_00107: phosphate ABC transporter [K02040]
- LBPG_00545: phosphate ABC transporter [K02040]
- LBPG_00108: phosphate ABC transporter [K02037]
- LBPG_00109: phosphate ABC transporter [K02038]
- LBPG_00110: phosphate ABC transporter [K02036; EC 7.3.2.1]
- LBPG_00111: phosphate ABC transporter ATP-binding protein PstB 2 [K02036; EC 7.3.2.1]
- LBPG_02358: phosphonate ABC transporter [K02044]
- LBPG_02360: phosphonate ABC transporter [K02042]
- LBPG_02361: phosphonate ABC transporter [K02042]
- LBPG_02359: phosphonate ABC transporter ATP-binding protein PhnC [K02041; EC 7.3.2.2]
- LBPG_01457: amino acid ABC transporter permease [K10036]
- LBPG_01456: glutamine-binding protein/glutamine transport system permease [K10036]
- LBPG_01455: glutamine ABC transporter [K10038; EC 7.4.2.1]
- LBPG_01938: ABC transporter [K10039]
- LBPG_01936: glutamine ABC transporter permease [K10040]
- LBPG_01937: glutamine ABC transporter permease [K10040]
- LBPG_01940: glutamine ABC transporter ATP-binding protein [K10041; EC 7.4.2.1]
- LBPG_02664: collagen-binding protein [K02424]
- LBPG_02665: ABC-type amino acid transport system [K10009]
- LBPG_02568: amino acid ABC transporter [K16957]
- LBPG_02570: L-cystine transport system permease tcyL [K16958]
- LBPG_02569: amino acid ABC transporter [K16959]
- LBPG_02567: ABC transporter [K16960; EC 7.4.2.1]
- LBPG_00492: glutamine ABC transporter [K17077]
- LBPG_01416: ArpJ protein [K17077]
- LBPG_00491: glutamine ABC transporter [K23060; EC 7.4.2.1]
- LBPG_01444: ABC transporter [K17073]
- LBPG_01445: amino acid ABC transporter [K17076]
- LBPG_02432: branched-chain amino acid ABC transporter [K01999]
- LBPG_02433: branched-chain amino acid ABC transporter [K01997]
- LBPG_02434: hypothetical protein [K01998]
- LBPG_02435: hypothetical protein [K01995]
- LBPG_02436: hypothetical protein [K01996]
- LBPG_00642: outer membrane lipoprotein [K02073]
- LBPG_00640: ABC transporter [K02073]
- LBPG_02600: NLPA lipoprotein [K02073]
- LBPG_00638: amino acid ABC transporter permease [K02072]
- LBPG_00639: methionine ABC transporter ATP-binding protein MetN [K02071]
- LBPG_00609: oligopeptide ABC transporter [K15580]
- LBPG_01871: ABC transporter [K15580]
- LBPG_01989: oligopeptide ABC transporter [K15580]
- LBPG_02479: oligopeptide ABC transporter substrate-binding protein [K15580]
- LBPG_01736: oligopeptide ABC transporter [K15580]
- LBPG_01400: oligopeptide ABC transporter [K15580]
- LBPG_01870: oligopeptide ABC transporter [K15581]
- LBPG_01988: oligopeptide ABC transporter [K15581]
- LBPG_01869: oligopeptide ABC transporter [K15582]
- LBPG_01987: oligopeptide ABC transporter [K15582]
- LBPG_01867: ABC transporter ATP-binding protein [K15583]
- LBPG_01986: oligopeptide ABC transporter [K15583]
- LBPG_01866: oligopeptide ABC transporter ATP-binding protein OppF [K10823]
- LBPG_01985: ABC transporter [K10823]
- LBPG_02333: hypothetical protein [K19975]
- LBPG_02334: hypothetical protein [K19976]
- LBPG_02335: ABC-type Mn/Zn transport system [K19973; EC 7.2.2.5]
- LBPG_00193: biotin synthase [K03523]
- LBPG_02136: biotin synthase [K03523]
- LBPG_02383: cobalt ABC transporter permease component [K16785]
- LBPG_02483: ABC transporter permease [K16785]
- LBPG_02547: cobalt ABC transporter cbiQ [K16785]
- LBPG_02385: cobalt ABC transporter ATP-binding protein cbiO 2 [K16786; EC 7.-.-.-]
- LBPG_02384: cobalt ABC transporter ATP-binding protein cbiO 1 [K16787; EC 7.-.-.-]
- LBPG_02707: ABC-type multidrug transport system [K11051]
- LBPG_02708: ABC-type multidrug transport system [K11050]
- LBPG_01016: ABC-type antimicrobial peptide transport system [K11632]
- LBPG_01017: ABC-type antimicrobial peptide transport system [K11631]
- LBPG_00412: ABC-type antimicrobial peptide transport system [K19084]
- LBPG_00411: ABC transporter [K19083]
- LBPG_00103: cell division protein FtsX [K09811]
- LBPG_00102: cell division associated ABC transporter [K09812]
- LBPG_02161: hypothetical protein [K16919]
- LBPG_02162: ABC-type multidrug transport system [K16921]
- LBPG_00868: ABC transporter ATP-binding and permease [K18889]
- LBPG_00867: ABC transporter [K18890]
- LBPG_02051: ABC transporter [K18104; EC 7.6.2.2]
- LBPG_02685: ABC-type multidrug transport system [K18891]
- LBPG_02686: ABC-type multidrug transport system [K18892]
- LBPG_00670: ABC transporter [K18887]
- LBPG_02596: ABC transporter [K18887]
- LBPG_02595: ABC transporter ATP-binding protein [K18888]
- LBPG_00669: ABC-type multidrug transport system [K18888]
- LBPG_02296: bacteriocin ABC transporter [K20344]
- LBPG_02120: ABC transporter [K16012]
- LBPG_02121: cytochrome D ABC transporter [K16013]
- LBPG_02699: ABC transporter [K19350]
